Path2Models BMID000000140575: Aminobenzoate degradation
Organism: Cryptobacterium curtum (strain ATCC 700683 / DSM 15641 / 12-3)
1 reaction and 1 gene.
The model assigns no subsystems; reactions are grouped by the KEGG pathway of their KEGG reaction, so a group may be only a fragment of its pathway. Arrows are two-way because the pipeline did not curate directions.

- H2O + crotonoyl-CoA(4-) <=> (S)-3-hydroxybutanoyl-CoA(4-) in the intracellular. (S)-3-Hydroxybutanoyl-CoA hydro-lyase (EC 4.2.1.-, 4.2.1.116, 4.2.1.17, 4.2.1.55), encoded by MetaCyc_GH4Z_371_MONOMER.